Folate biosynthesis in an organism or community that the file does not name
Subsystem of MEint1091 (celawson87/reverseEcology), a genome-scale metabolic model of an organism or community that the file does not name. It holds 3 reactions and 3 genes.
The model file names no subsystems; reactions are grouped by the subsystem or pathway that their identifiers have in BiGG, VMH, KEGG or MetaCyc, so a group may be only a fragment of its pathway.

reaction | equation | compartment | EC | gene rule | PMID
rxn01257_c: chorismate:L-glutamine aminotransferase | L-Glutamine + Chorismate ⇌ ADC + L-Glutamate | cytosol | 2.6.1.85 | (MEint1091_CDS_2869 or MEint1091_CDS_3655) or (MEint1091_CDS_2869 or MEint1091_CDS_3655) | -
rxn00689_c: Tetrahydrofolate:L-glutamate gamma-ligase (ADP-forming) | Tetrahydrofolate + ATP + L-Glutamate → Phosphate + H+ + ADP + THF-L-glutamate | cytosol | 6.3.2.17 | MEint1091_CDS_2166 and MEint1091_CDS_2166 | -
rxn01603_c: 7,8-dihydropteroate:L-glutamate ligase (ADP-forming) | ATP + Dihydropteroate + L-Glutamate → Dihydrofolate + Phosphate + H+ + ADP | cytosol | 6.3.2.12, 6.3.2.17 | MEint1091_CDS_2166 and MEint1091_CDS_2166 | -

Genes: MEint1091_CDS_2166, MEint1091_CDS_2869, MEint1091_CDS_3655